S-adenosyl-L-methionine cycle II in an organism or community that the file does not name
Subsystem of B_longum_NCC2705 (cumbof/muODE), a genome-scale metabolic model of an organism or community that the file does not name. It holds 6 reactions and 3 genes.

1. S-Adenosyl-L-homocysteine hydrolase (rxn00141_c0), EC 3.13.2.1
   H2O + S-Adenosyl-homocysteine <=> Homocysteine + Adenosine  (cytosol)
   Genes: NC_004307_2_812

2. 5-Methyltetrahydropteroyltri-L-glutamate:L-homocysteine S-methyltransferase (rxn03052_c0), EC 2.1.1.14
   Homocysteine + 5-Methyltetrahydropteroyltri-L-glutamate => L-Methionine + Tetrahydropteroyltri-L-glutamate  (cytosol)
   Genes: NC_004307_2_487

3. ATP:L-methionine S-adenosyltransferase (rxn00126_c0), EC 2.5.1.6
   H2O + ATP + L-Methionine => H+ + Phosphate + PPi + S-Adenosyl-L-methionine  (cytosol)
   Genes: NC_004307_2_1803

4. 5-methyltetrahydropteroyltri-L-glutamate:L-selenohomocysteine Se-methyltransferase (rxn16206_c0), EC 2.1.1.14
   5-Methyltetrahydropteroyltri-L-glutamate + Selenohomocysteine <=> Tetrahydropteroyltri-L-glutamate + Selenomethionine  (cytosol)
   Genes: NC_004307_2_487

5. ATP:L-selenomethione S-adenosyltransferase (rxn03264_c0), EC 2.5.1.6
   H2O + ATP + Selenomethionine => H+ + Phosphate + PPi + Se-Adenosylselenomethionine  (cytosol)
   Genes: NC_004307_2_1803

6. Se-Adenosylselenohomocysteine hydrolase (rxn03378_c0), EC 3.13.2.1
   H2O + Se-Adenosylselenohomocysteine <=> Adenosine + Selenohomocysteine  (cytosol)
   Genes: NC_004307_2_812